One carbon pool by folate in Salmo salar
Subsystem of model (jonovik/memote-salarecon-7), a genome-scale metabolic model of Salmo salar. It holds 12 reactions and 14 genes.
The model file names no subsystems; reactions are grouped by the subsystem or pathway that their identifiers have in BiGG, VMH, KEGG or MetaCyc, so a group may be only a fragment of its pathway.

1. dihydrofolate reductase, EC 1.5.1.3
   Folate + NADPH + H+ => Dihydrofolate + NADP  (cytosol)
   Genes: dhfr or zgc:153031
   KEGG R02236

2. dihydrofolate reductase, EC 1.5.1.3
   Dihydrofolate + NADPH + H+ => NADP + Tetrahydrofolate  (cytosol)
   Genes: dhfr or zgc:153031
   KEGG R00939

3. C1-tetrahydrofolate synthase cytoplasmic trifunctional enzyme, EC 6.3.4.3
   ATP + Formate + Tetrahydrofolate <=> 10-Formyltetrahydrofolate + ADP + Orthophosphate  (cytosol)
   Genes: mthfd1b or LOC106607641
   KEGG R00943

4. formyltetrahydrofolate dehydrogenase, EC 1.5.1.6
   10-Formyltetrahydrofolate + H2O + NADP => CO2 + NADPH + Tetrahydrofolate + H+  (cytosol)
   Genes: LOC106583638
   KEGG R00941

5. C1-tetrahydrofolate synthase cytoplasmic trifunctional enzyme, EC 3.5.4.9
   10-Formyltetrahydrofolate + H+ <=> 5,10-Methenyl-THF + H2O  (cytosol)
   Genes: mthfd1b
   KEGG R01655

6. C1-tetrahydrofolate synthase cytoplasmic trifunctional enzyme, EC 1.5.1.5
   5,10-Methylenetetrahydrofolate + NADP <=> 5,10-Methenyl-THF + NADPH  (cytosol)
   Genes: mthfd1b
   KEGG R01220

7. glutamate formiminotransferase, EC 4.3.1.4
   5-Formiminotetrahydrofolate + 2 H+ => 5,10-Methenyl-THF + NH4  (cytosol)
   Genes: ftcd or LOC106575213
   KEGG R02302

8. NAD-dependent 5,10-methylenetetrahydrofolate dehydrogenase (NAD+), EC 1.5.1.15
   5,10-Methylenetetrahydrofolate + NAD <=> 5,10-Methenyl-THF + NADH  (mitochondria)
   Genes: mthfd2l or mthfd2 or LOC106585270
   KEGG R01218

9. C1-tetrahydrofolate synthase cytoplasmic trifunctional enzyme, EC 3.5.4.9
   10-Formyltetrahydrofolate + H+ <=> 5,10-Methenyl-THF + H2O  (mitochondria)
   Genes: mthfd2 or LOC106585270 or mthfd2l or LOC106607641
   KEGG R01655

10. methylenetetrahydrofolate reductase (NADH), EC 1.5.1.20
   5,10-Methylenetetrahydrofolate + NADH + H+ => 5-Methyltetrahydrofolate + NAD  (cytosol)
   Genes: mthfr
   KEGG R07168

11. formyltetrahydrofolate dehydrogenase, EC 1.5.1.6
   10-Formyltetrahydrofolate + H2O + NADP => CO2 + NADPH + Tetrahydrofolate + H+  (mitochondria)
   Genes: LOC106576152 or LOC106609325
   KEGG R00941

12. C1-tetrahydrofolate synthase cytoplasmic trifunctional enzyme, EC 6.3.4.3
   ATP + Formate + Tetrahydrofolate <=> 10-Formyltetrahydrofolate + ADP + Orthophosphate  (mitochondria)
   Genes: mthfd1l
   KEGG R00943